One subsystem of AGORA2 Bacillus cereus LCT BC244, a genome-scale metabolic model of Bacillus cereus LCT BC244, version 2.01: 3 reactions and 3 genes.

reaction | equation | compartment | EC | gene rule | PMID
2-Isopentenyl-diphosphate:ATP delta2-isopentenyltransferase | ATP + Dimethylallyl diphosphate + H+ <-> Isopentenyladenosine-5-triphosphate + Diphosphate | cytosol | - | UWI_RS0120700 or WP_025991707.1 | -
2-Isopentenyl-diphosphate:ADP delta2-isopentenyltransferase | ADP + Dimethylallyl diphosphate + H+ <-> Isopnetenyladenosine-5-diphosphate + Diphosphate | cytosol | - | UWI_RS0120700 or WP_025991707.1 | -
Thiazole tautomerase (TenI) | 2-[(2R,5Z)-2-Carboxy-4-methylthiazol-5(2H)-ylidene]ethyl phosphate <-> 4-Methyl-5-[2-(phosphonooxy)ethyl]-1,3-thiazole-2-carboxylate | cytosol | - | 1163722.3.4008_3.peg | -

Subsystem: Zeatin biosynthesis